Path2Models BMID000000140491: Chloroalkane and chloroalkene degradation
Organism: Streptococcus pneumoniae serotype 2 (strain D39 / NCTC 7466)
3 reactions and 5 genes.
The model assigns no subsystems; reactions are grouped by the KEGG pathway of their KEGG reaction, so a group may be only a fragment of its pathway. Arrows are two-way because the pipeline did not curate directions.

1. R05351 (MNXR16035_i), EC 1.1.1.-
   H(+) + NADH(2-) + acetyl-CoA(4-) <-> CoA + oxirane + NAD(+)  (intracellular)
   Genes: SPD_0940

2. trans-3-Chloro-2-propene-1-ol:NAD+ oxidoreductase (MNXR15972_i), EC 1.1.1.1
   H(+) + NADH(2-) + trans-3-Chloroallyl aldehyde <-> 3-chloroprop-2-en-1-ol + NAD(+)  (intracellular)
   Genes: SPD_0265 or SPD_1636 or SPD_1834 or SPD_1865

3. cis-3-chloro-2-propene-1-ol:NAD+ oxidoreductase (MNXR15973_i), EC 1.1.1.1
   H(+) + NADH(2-) + cis-3-Chloroallyl aldehyde <-> cis-3-chloroprop-2-en-1-ol + NAD(+)  (intracellular)
   Genes: SPD_0265 or SPD_1636 or SPD_1834 or SPD_1865